bin_026 (David-Lee86/min-com-choc): pentose phosphate pathway (non-oxidative branch)
Organism: an organism or community that the file does not name
5 reactions and 17 genes.

reaction | equation | compartment | EC | gene rule | PMID
RIB5PISOM-RXN: D-Ribose-5-phosphate ketol-isomerase | D-ribose 5-phosphate <=> D-ribulose 5-phosphate | cytosol | - | (bin_026_contig84_9357_9815_-) or (bin_026_contig474_8767_8973_-) or (bin_026_contig311_1152_1634_-) or (bin_026_contig474_8993_9406_-) | -
RIBULP3EPIM-RXN: D-Ribulose-5-phosphate 3-epimerase | D-ribulose 5-phosphate <=> D-xylulose 5-phosphate | cytosol | - | bin_026_contig304_10373_11080_+ | -
1TRANSKETO-RXN: Sedoheptulose-7-phosphate:D-glyceraldehyde-3-phosphate | D-sedoheptulose 7-phosphate + D-glyceraldehyde 3-phosphate <=> D-ribose 5-phosphate + D-xylulose 5-phosphate | cytosol | - | (bin_026_contig177_3258_3551_+) or (bin_026_contig84_6208_7161_-) or (bin_026_contig84_7741_8160_-) or (bin_026_contig346_841_1374_+) or (bin_026_contig346_514_768_+) or (bin_026_contig84_7497_7733_-) or (bin_026_contig84_7244_7657_-) or (bin_026_contig346_1798_2046_+) or (bin_026_contig346_246_506_+) | -
2TRANSKETO-RXN: D-Fructose 6-phosphate:D-glyceraldehyde-3-phosphate glycolaldehyde transferase | D-erythrose 4-phosphate + D-xylulose 5-phosphate <=> β-D-fructofuranose 6-phosphate + D-glyceraldehyde 3-phosphate | cytosol | - | (bin_026_contig177_3258_3551_+) or (bin_026_contig84_6208_7161_-) or (bin_026_contig84_7741_8160_-) or (bin_026_contig346_841_1374_+) or (bin_026_contig346_514_768_+) or (bin_026_contig84_7497_7733_-) or (bin_026_contig84_7244_7657_-) or (bin_026_contig346_1798_2046_+) or (bin_026_contig346_246_506_+) | -
TRANSALDOL-RXN: Sedoheptulose-7-phosphate:D-glyceraldehyde-3-phosphate | D-sedoheptulose 7-phosphate + D-glyceraldehyde 3-phosphate <=> β-D-fructofuranose 6-phosphate + D-erythrose 4-phosphate | cytosol | - | (bin_026_contig84_8905_9189_-) or (bin_026_contig84_8434_8562_-) or (bin_026_contig84_8568_8903_-) | -